De Novo Triacylglycerol Biosynthesis TG(16:1(9Z)/24:1(15Z)/22:1(13Z)) (PW137059)

Organism: Mus musculus
Category: Metabolic
Propagated by homology from PW022302

Summary:
A triglyceride (TG, triacylglycerol, TAG, or triacylglyceride) is an ester derived from glycerol and three fatty acids. Triglycerides are the main constituents of body fat in humans and other animals, as well as vegetable fat. They are also present in the blood to enable the bidirectional transference of adipose fat and blood glucose from the liver, and are a major component of human skin oils. (Wikipedia) De novo biosynthesis of triglycerides is also known as the phosphatidic acid pathway, and it is mainly associated with the liver and adipose tissue. All membrane-localized enzymes are coloured dark green in the image. First, dihydroxyacetone phosphate (or glycerone phosphate) from glycolysis is used by the cytosolic enzyme glycerol-3-phosphate dehydrogenase [NAD(+)] to synthesize sn-glycerol 3-phosphate. Second, the mitochondrial outer membrane enzyme glycerol-3-phosphate acyltransferase esterifies an acyl-group to the sn-1 position of sn-glycerol 3-phosphate to form 1-acyl-sn-glycerol 3-phosphate (lysophosphatidic acid or LPA). The next three steps are localized to the endoplasmic reticulum membrane. The enzyme 1-acyl-sn-glycerol-3-phosphate acyltransferase converts LPA into phosphatidic acid (1,2-diacyl-sn-glycerol 3-phosphate) by esterifying an acyl-group to the sn-2 position of the glycerol backbone. Next, magnesium-dependent phosphatidate phosphatase catalyzes the conversion of phosphatidic acid into diacylglycerol. Last, the enzyme diacylglycerol O-acyltransferase synthesizes triacylglycerol from diacylglycerol and a fatty acyl-CoA.

Reactions among these elements:
1. Dihydroxyacetone phosphate + NADH => Glycerol 3-phosphate + NAD; catalyst: Glycerol-3-phosphate dehydrogenase [NAD(+)], cytoplasmic (Gpd1)
2. Palmitoleyl-CoA + Glycerol 3-phosphate => Coenzyme A + LysoPA(16:1(9Z)/0:0); catalyst: Glycerol-3-phosphate acyltransferase (Gpam), glycerol-3-phosphate acyltransferase
3. LysoPA(16:1(9Z)/0:0) + Nervonoyl-CoA => Coenzyme A + PA(16:1(9Z)/24:1(15Z)); catalyst: 1-Acyl-sn-glycerol-3-phosphate acyltransferase (Agpat2)
4. PA(16:1(9Z)/24:1(15Z)) + Water => DG(16:1(9Z)/24:1(15Z)/0:0) + Phosphate; catalyst: Phosphatidate phosphatase (Lpin1)
5. DG(16:1(9Z)/24:1(15Z)/0:0) + Erucoyl-CoA => TG(16:1(9Z)/24:1(15Z)/22:1(13Z)) + Coenzyme A; catalyst: Diacylglycerol O-acyltransferase

Proteins:
Glycerol-3-phosphate dehydrogenase [NAD(+)], cytoplasmic (Gpd1, P13707); Glycerol-3-phosphate dehydrogenase [NAD(+)], cytoplasmic (Gpd1, Q5DTS5); Glycerol-3-phosphate acyltransferase; 1-acyl-sn-glycerol-3-phosphate acyltransferase

Genes in the diagram:
Gpam, Agpat1, Lpin1, Dgat1

Metabolites:
Coenzyme A; DG(16:1(9Z)/24:1(15Z)/0:0); Dihydroxyacetone phosphate; Erucoyl-CoA; Glycerol 3-phosphate; Hydrogen Ion; LysoPA(16:1(9Z)/0:0); NAD; NADH; Nervonoyl-CoA; PA(16:1(9Z)/24:1(15Z)); Palmitoleyl-CoA; Phosphate; TG(16:1(9Z)/24:1(15Z)/22:1(13Z)); Water